1262799.0 (lanl/friendlyNets): Lysine biosynthesis
Organism: Clostridium sp. CAG:354
9 reactions and 8 genes.
The model file names no subsystems; reactions are grouped by the subsystem or pathway that their identifiers have in BiGG, VMH, KEGG or MetaCyc, so a group may be only a fragment of its pathway.

- LL-2,6-Diaminopimelate ⇌ meso-2,6-Diaminopimelate in the cytosol. LL-2,6-Diaminoheptanedioate 2-epimerase (EC 5.1.1.7), encoded by CDE09841.1.
- UDP-N-acetylmuramoyl-L-alanyl-D-glutamate + ATP + meso-2,6-Diaminopimelate → ADP + Phosphate + H+ + UDP-N-acetylmuramoyl-L-alanyl-D-gamma-glutamyl-meso-2-6-diaminopimelate in the cytosol. UDP-N-acetylmuramoyl-L-alanyl-D-glutamate:(L)-meso-2,6-diaminoheptanedioate gamma-ligase (ADP-forming) (EC 6.3.2.13), encoded by CDE10455.1 or CDE09839.1.
- ATP + Ala-Ala + UDP-N-acetylmuramoyl-L-alanyl-D-gamma-glutamyl-meso-2-6-diaminopimelate → ADP + Phosphate + H+ + UDP-N-acetylmuramoyl-L-alanyl-D-glutamyl-6-carboxy-L-lysyl-D-alanyl- D-alanine in the cytosol. UDP-N-acetylmuramoyl-L-alanyl-D-glutamyl-meso-2,6-diaminoheptanedioate:D-alanyl-D-alanine ligase(ADP-forming) (EC 6.3.2.10, 6.3.2.15), encoded by CDE10806.1 or CDE11676.1.
- 2-Oxoglutarate + LL-2,6-Diaminopimelate → tetrahydrodipicolinate + H2O + L-Glutamate + H+ in the cytosol. LL-2,6-diaminoheptanedioate:2-oxoglutarate aminotransferase (EC 2.6.1.83), encoded by CDE09838.1.
- NADP + tetrahydrodipicolinate ⇌ NADPH + H+ + Dihydrodipicolinate in the cytosol. 2,3,4,5-Tetrahydrodipicolinate:NADP+ oxidoreductase (EC 1.3.1.26), encoded by CDE10958.1.
- H2O + NADP + tetrahydrodipicolinate ⇌ NADPH + H+ + (2S,4S)-4-Hydroxy-2,3,4,5-tetrahydrodipicolinate in the cytosol. 2,3,4,5-tetrahydrodipicolinate:NADP+ 4-oxidoreductase, encoded by CDE10958.1.
- Pyruvate + L-Aspartate4-semialdehyde ⇌ (2S,4S)-4-Hydroxy-2,3,4,5-tetrahydrodipicolinate + H2O + H+ in the cytosol. L-aspartate-4-semialdehyde hydro-lyase [adding pyruvate and cyclizing; (2S,4S)-4-hydroxy-2,3,4,5-tetrahydrodipicolinate-forming] (EC 4.3.3.7), encoded by CDE10960.1.
- H2O + NAD + tetrahydrodipicolinate ⇌ NADH + H+ + (2S,4S)-4-Hydroxy-2,3,4,5-tetrahydrodipicolinate in the cytosol. 2,3,4,5-tetrahydrodipicolinate:NAD+ 4-oxidoreductase (EC 1.17.1.8), encoded by CDE10958.1.
- L-2-Amino-6-oxopimelate → H2O + H+ + tetrahydrodipicolinate in the cytosol. rxn03012 (EC 3.5.99.-), no gene assigned.